1359159.3 (emmamglass/Bacterial_Pathogens_GENRE_Database): Amino sugar and nucleotide sugar metabolism
Organism: Anaplasma phagocytophilum str. HGE2
6 reactions and 3 genes.
The model file names no subsystems; reactions are grouped by the subsystem or pathway that their identifiers have in BiGG, VMH, KEGG or MetaCyc, so a group may be only a fragment of its pathway.
Gene identifiers with a prefix, such as roc:HF520_08005, appear to be sequence matches in KEGG and can belong to other species.

1. [1,4-(N-Acetyl-beta-D-glucosaminyl)]n glycanohydrolase, EC 3.2.1.14
   H2O <=> N-Acetyl-D-glucosaminide  (cytosol)
   Genes: roc:HF520_08005

2. [1,4-(N-Acetyl-beta-D-glucosaminyl)]n glycanohydrolase, EC 3.2.1.14
   H2O => N-Acetyl-beta-D-glucosamine  (cytosol)
   Genes: roc:HF520_08005

3. UDP-N-acetylmuramate:NADP+ oxidoreductase, EC 1.1.1.158, 1.3.1.98
   NADP + UDP-MurNAc <=> NADPH + UDP-N-acetylglucosamine enolpyruvate + H+  (cytosol)
   Genes: apd:YYY_03500

4. UDP-N-acetylmuramate:NADP+ oxidoreductase, EC 1.1.1.158, 1.3.1.98
   UDP-MurNAc + NAD <=> NADH + H+ + UDP-N-acetylglucosamine enolpyruvate  (cytosol)
   Genes: apd:YYY_03500

5. CDP-4-dehydro-3,6-dideoxy-D-glucose:NAD+ 3-oxydoreductase, EC 1.17.1.1
   CDP-4-dehydro-3,6-dideoxy-D-glucose + H2O + NAD <=> CDP-4-dehydro-6-deoxy-D-glucose + NADH + H+  (cytosol)
   Genes: bph:Bphy_4909

6. CDP-4-dehydro-3,6-dideoxy-D-glucose:NADP+ 3-oxydoreductase, EC 1.17.1.1
   H2O + NADP + CDP-4-dehydro-3,6-dideoxy-D-glucose <=> NADPH + H+ + CDP-4-dehydro-6-deoxy-D-glucose  (cytosol)
   Genes: bph:Bphy_4909